One subsystem of iECOK1_1307 (pascalaldo/bigg_models_data), a genome-scale metabolic model of an organism or community that the file does not name: 9 reactions and 10 genes.
The model file names no subsystems; reactions are grouped by the subsystem or pathway that their identifiers have in BiGG, VMH, KEGG or MetaCyc, so a group may be only a fragment of its pathway.

- Glycolaldehyde + H2O + NAD+ → Glycolate + 2 H+ + NADH in the cytosol. Glycolaldehyde dehydrogenase (EC 1.2.1.21), encoded by ECOK1_1581.
- 5-Formyltetrahydrofolate + H+ → H2O + 5,10-Methenyltetrahydrofolate in the cytosol. Aminomethyltransferase (EC 2.1.2.10), encoded by ECOK1_3298.
- H2O + 5,10-Methenyltetrahydrofolate ⇌ 10-Formyltetrahydrofolate + H+ in the cytosol. methenyltetrahydrofolate cyclohydrolase (EC 1.5.1.15, 3.5.4.9), encoded by ECOK1_0512.
- 10-Formyltetrahydrofolate + H2O → Formate + H+ + 5,6,7,8-Tetrahydrofolate in the cytosol. formyltetrahydrofolate deformylase (EC 3.5.1.10), encoded by ECOK1_1386.
- ATP + Formate + 5,6,7,8-Tetrahydrofolate → 10-Formyltetrahydrofolate + ADP + Phosphate in the cytosol. formate-tetrahydrofolate ligase (EC 6.3.4.3), no gene assigned.
- Glycine + NAD+ + 5,6,7,8-Tetrahydrofolate → CO2 + 5,10-Methylenetetrahydrofolate + NADH + Ammonium in the cytosol. Glycine Cleavage System (EC 1.4.4.2, 1.8.1.4, 2.1.2.10), encoded by ECOK1_3290 and ECOK1_3289 and ECOK1_3291 and ECOK1_0118.
- 5,10-Methylenetetrahydrofolate + NADP+ ⇌ 5,10-Methenyltetrahydrofolate + NADPH in the cytosol. methylenetetrahydrofolate dehydrogenase (NADP) (EC 1.5.1.5), encoded by ECOK1_0512.
- H2O + 5,10-Methenyltetrahydrofolate → 5-Formyltetrahydrofolate + H+ in the cytosol. Tetrahydrofolate aminomethyltransferase (EC 2.1.2.10), encoded by ECOK1_2895.
- 2 H+ + 5,10-Methylenetetrahydrofolate + NADH → 5-Methyltetrahydrofolate + NAD+ in the cytosol. 5,10-methylenetetrahydrofolate reductase (NADH) (EC 1.5.1.20), encoded by ECOK1_4414.

Subsystem: Folate Metabolism